One subsystem of model_3HP (SysBioChalmers/workshops), a genome-scale metabolic model of Saccharomyces cerevisiae S288C: 18 reactions and 46 genes.

- ADP + GTP + H+ -> P1-(5'-adenosyl),P4-(5'-guanosyl) tetraphosphate + phosphate in the cytoplasm. ATP adenylyltransferase (EC 2.7.7.5, 2.7.7.53), encoded by APA1.
- GDP + GTP + H+ -> P(1),P(4)-bis(5'-guanosyl) tetraphosphate + phosphate in the cytoplasm. ATP adenylyltransferase (EC 2.7.7.5, 2.7.7.53), encoded by APA1.
- methanethiol + O-acetyl-L-homoserine -> acetate + H+ + L-methionine in the cytoplasm. O-acetylhomoserine (thiol)-lyase (EC 2.5.1.47, 2.5.1.49), encoded by MET17.
- ATP + H+ + sulphate -> 5'-adenylyl sulfate + diphosphate in the cytoplasm. sulfate adenylyltransferase (EC 2.7.7.4), encoded by MET3.
- 5'-adenylyl sulfate + ATP -> 3'-phospho-5'-adenylyl sulfate + ADP + H+ in the cytoplasm. adenylyl-sulfate kinase (EC 2.7.1.25), encoded by MET14.
- 3'-phospho-5'-adenylyl sulfate + TRX1 -> adenosine 3',5'-bismonophosphate + 2 H+ + sulphite + TRX1 disulphide in the cytoplasm. phosphoadenylyl-sulfate reductase (thioredoxin) (EC 1.8.4.8), encoded by (TRX2 and MET16) or (TRX1 and MET16).
- adenosine 3',5'-bismonophosphate + H2O -> AMP + phosphate in the cytoplasm. 3',5'-bisphosphate nucleotidase (EC 3.1.3.7), encoded by MET22.
- 5 H+ + 3 NADPH + sulphite -> 3 H2O + hydrogen sulfide + 3 NADP(+) in the cytoplasm. sulfite reductase (NADPH2) (EC 1.8.1.2), encoded by MET10 and MET5.
- hydrogen sulfide + O-acetyl-L-serine -> acetate + H+ + L-cysteine in the cytoplasm. cysteine synthase (EC 2.5.1.47, 2.5.1.49), encoded by MET17.
- L-cysteine + O-acetyl-L-homoserine -> acetate + H+ + L-cystathionine in the cytoplasm. cystathionine gamma-synthase (EC 2.5.1.48), encoded by STR2.
- hydrogen sulfide + O-acetyl-L-homoserine -> acetate + H+ + L-homocysteine in the cytoplasm. O-acetylhomoserine (thiol)-lyase (EC 2.5.1.47, 2.5.1.49), encoded by MET17.
- ADP + H+ + sulphate -> 5'-adenylyl sulfate + phosphate in the cytoplasm. sulfate adenylyltransferase (ADP) (EC 2.7.7.5, 2.7.7.53), encoded by APA1.
- (R)-lactate [cytoplasm] + 2 ferricytochrome c [mitochondrion] -> 2 ferrocytochrome c [mitochondrion] + pyruvate [cytoplasm]. (R)-lactate:ferricytochrome-c 2-oxidoreductase (EC 1.1.2.4, 1.1.99.-), encoded by (DLD1 and CYC7) or (DLD1 and CYC1) or (CYC7 and DLD3) or (DLD3 and CYC1).
- 2 ferrocytochrome c + hydrogen peroxide -> 2 ferricytochrome c + 2 H2O in the mitochondrion. ferrocytochrome-c:hydrogen-peroxide oxidoreductase (EC 1.11.1.5), encoded by (CYC7 and CCP1) or (CYC1 and CCP1).
- (R)-lactate + 2 ferricytochrome c -> 2 ferrocytochrome c + pyruvate in the mitochondrion. (R)-lactate:ferricytochrome-c 2-oxidoreductase (EC 1.1.2.4, 1.1.99.-), encoded by (DLD2 and CYC7) or (DLD2 and CYC1).
- ferrocytochrome c [mitochondrion] + 1.266 H+ [mitochondrion] + 0.25 oxygen [mitochondrion] -> ferricytochrome c [mitochondrion] + 0.633 H+ [cytoplasm] + 0.5 H2O [mitochondrion]. ferrocytochrome-c:oxygen oxidoreductase (EC 1.9.3.1), encoded by (COX1 and COX2 and COX3 and COX9 and CYC7 and COX4 and COX13 and COX6 and COX5B and COX12 and COX8 and COX7) or (COX1 and COX2 and COX3 and COX9 and CYC7 and COX4 and COX13 and COX6 and COX12 and COX8 and COX7 and COX5A) or (COX1 and COX2 and COX3 and COX9 and COX4 and COX13 and COX6 and COX5B and CYC1 and COX12 and COX8 and COX7) or (COX1 and COX2 and COX3 and COX9 and COX4 and COX13 and COX6 and CYC1 and COX12 and COX8 and COX7 and COX5A) or (COX1 and COX2 and COX3 and COX9 and COX23 and COX20 and COX18 and COX16 and COX11 and COX19).
- (S)-lactate [cytoplasm] + 2 ferricytochrome c [mitochondrion] -> 2 ferrocytochrome c [mitochondrion] + pyruvate [cytoplasm]. (S)-lactate:ferricytochrome-c 2-oxidoreductase (EC 1.1.2.3), encoded by (CYC7 and CYB2) or (CYC1 and CYB2).
- 2 ferricytochrome c [mitochondrion] + 1.266 H+ [mitochondrion] + ubiquinol-6 [mitochondrion] -> 2 ferrocytochrome c [mitochondrion] + 2.532 H+ [cytoplasm] + ubiquinone-6 [mitochondrion]. ubiquinol:ferricytochrome c reductase (EC 1.10.2.2), encoded by (COB and COR1 and QCR7 and RIP1 and CYC7 and QCR6 and QCR9 and QCR10 and QCR8 and CYT1 and QCR2) or (COB and COR1 and QCR7 and RIP1 and QCR6 and QCR9 and QCR10 and QCR8 and CYC1 and CYT1 and QCR2).

Genes: DLD1, CYC7, CYC1, DLD3, DLD2, CYB2, MET22, MET14, APA1, STR2, MET17, CCP1, COX1, COX2, COX3, COX9, COX4, COX13, COX6, COX5B, COX12, COX8, COX7, COX5A, COX23, COX20, COX18, COX16, COX11, COX19, COB, COR1, QCR7, RIP1, QCR6, QCR9, QCR10, QCR8, CYT1, QCR2, TRX2, MET16, TRX1, MET3, MET10, MET5

Subsystem: Sulfur metabolism